3-hydroxypropanoate/4-hydroxybutanate cycle in Amedibacillus dolichus DSM 3991
Subsystem of Generated by homology with MetaCyc database (JunGeng/Microbiota-D3), a genome-scale metabolic model of Amedibacillus dolichus DSM 3991. It holds 3 reactions and 3 genes.

1. acetyl-CoA C-acetyltransferase;acetoacetyl-CoA thiolase;acetyl-CoA acetyltransferase;acetoacetyl-CoA beta-ketothiolase (ACETYL-COA-ACETYLTRANSFER-RXN), EC 2.3.1.9
   2 acetyl-CoA <-> acetoacetyl-CoA + CoA  (system)
   Genes: EUBDOL_RS09115 [WP_004800649.1]
   Rhea 21039; KEGG R00238

2. (S)-3-hydroxybutyryl-CoA dehydrogenase;hydroxybutyryl-coA dehydrogenase;(S)-3-hydroxybutanoyl-CoA dehydrogeanse (RXN-11662), EC 1.1.1.35
   NAD+ + (S)-3-hydroxybutanoyl-CoA <-> acetoacetyl-CoA + NADH + H+  (system)
   Genes: EUBDOL_RS09135 [WP_022420704.1]
   Rhea 30802; KEGG R01975

3. crotonyl-CoA hydratase;(S)-3-hydroxybutanoyl-CoA hydratase;crotonase;(S)-3-hydroxybutanoyl-CoA hydro-lyase (crotonoyl-CoA-forming);3-hydroxybutyryl-CoA dehydratase (RXN-11667), EC 4.2.1.150
   (S)-3-hydroxybutanoyl-CoA <-> crotonyl-CoA + H2O  (system)
   Genes: EUBDOL_RS09140 [WP_004800654.1]
   Rhea 26561; KEGG R03026

Genes: EUBDOL_RS09115, EUBDOL_RS09140, EUBDOL_RS09135